Cardiolipin Biosynthesis CL(10:0/14:1(9Z)/14:1(11Z)/26:0) (PW004518)

Organism: Saccharomyces cerevisiae S288C
Source: YMDB

Proteins:
Probable 1-acyl-sn-glycerol-3-phosphate acyltransferase (SLC1, YDL052C, P33333); Glycerol-3-phosphate O-acyltransferase 1 (GPT1, YBL011W, P32784); Glycerol-3-phosphate O-acyltransferase 2 (GPT2, YKR067W, P36148); Lysophospholipid acyltransferase (ALE1, YOR175C, Q08548); CDP-diacylglycerol--glycerol-3-phosphate 3-phosphatidyltransferase (PGS1, YCL004W, P25578); Phosphatidate cytidylyltransferase (CDS1, YBR029C, P38221); Cardiolipin synthase (CRD1, YDL142C, Q07560); Lipase 5 (TGL5, YOR081C, Q12043); Lipase 4 (TGL4, YKR089C, P36165); Phosphatidylglycerophosphatase GEP4, mitochondrial (GEP4, YHR100C, P38812); Taz1p (N1NWI7); Cld1p (N1P9W4); Mitochondrial distribution and morphology protein 35 (MDM35, YKL053C-A, O60200); Mitochondrial distribution and morphology protein 10 (MDM10, YAL010C, P18409); Maintenance of mitochondrial morphology protein 1 (MMM1, YLL006W, P41800); Mitochondrial distribution and morphology protein 34 (MDM34, YGL219C, P53083); Phosphatidate cytidylyltransferase, mitochondrial (TAM41, YGR046W, P53230); Protein UPS1, mitochondrial (UPS1, YLR193C, Q05776); Lysophosphatidic acid:oleoyl-CoA acyltransferase 1 (LOA1, YPR139C, Q06508); Mitochondrial distribution and morphology protein 12 (MDM12, YOL009C, Q92328)

Metabolites:
Coenzyme A; Glycerol 3-phosphate; Pyrophosphate; LPA(16:0/0:0); Cytidine triphosphate; Palmityl-CoA; Dihydroxyacetone phosphate; Cytidine monophosphate; NADPH; NADP; hexadec-2-enoyl-CoA; palmitoyl-CoA; hydron; water; phosphate; PA(16:0/16:1(9Z)); CL(10:0/14:1(9Z)/14:1(11Z)/26:0); 1-MLCL(0:0/16:0/16:0/16:0); 2-MLCL(16:0/16:0/16:0/0:0); CDP-DG(10:0/14:1(9Z)); CDP-DG(14:1(11Z)/26:0); PA(10:0/14:1(9Z)); PGP(16:0/16:0); PG(16:0/16:0); Glycerone phosphate

Reactions of these enzymes among the pathway's metabolites:
1. PA(10:0/14:1(9Z)) + Hydrogen Ion + Cytidine triphosphate => Pyrophosphate + CDP-DG(10:0/14:1(9Z)); enzyme: Phosphatidate cytidylyltransferase (CDS1), Phosphatidate cytidylyltransferase, mitochondrial (TAM41)
2. CDP-DG(10:0/14:1(9Z)) + Glycerol 3-phosphate => PGP(16:0/16:0) + Hydrogen Ion + Cytidine monophosphate; enzyme: CDP-diacylglycerol--glycerol-3-phosphate 3-phosphatidyltransferase (PGS1)
3. PGP(16:0/16:0) + water => phosphate + PG(16:0/16:0); enzyme: Phosphatidylglycerophosphatase GEP4, mitochondrial (GEP4)
4. PG(16:0/16:0) + CDP-DG(14:1(11Z)/26:0) => Cytidine monophosphate + Hydrogen Ion + CL(10:0/14:1(9Z)/14:1(11Z)/26:0); enzyme: Cardiolipin synthase (CRD1)
5. CL(10:0/14:1(9Z)/14:1(11Z)/26:0) => 1-MLCL(0:0/16:0/16:0/16:0); enzyme: Cld1p (N1P9W4)
6. 2-MLCL(16:0/16:0/16:0/0:0) => CL(10:0/14:1(9Z)/14:1(11Z)/26:0); enzyme: Taz1p (N1NWI7)